Chlorocyclohexane and chlorobenzene degradation in Lysinibacillus sphaericus (strain C3-41)
Subsystem of Path2Models BMID000000141813, a genome-scale metabolic model of Lysinibacillus sphaericus (strain C3-41). It holds 2 reactions and 2 genes.
The model assigns no subsystems; reactions are grouped by the KEGG pathway of their KEGG reaction, so a group may be only a fragment of its pathway. Arrows are two-way because the pipeline did not curate directions.

1. Chloroacetic acid halidohydrolase (MNXR9912_i), EC 3.8.1.10, 3.8.1.2, 3.8.1.3, 3.8.1.9
   H(+) + glycolate + Cl(-) <=> chloroacetate + H2O  (intracellular)
   Genes: Bsph_3361
   KEGG R05287

2. 2-Chloro-2,5-dihydro-5-oxofuran-2-acetate lyase (decyclizing) (MNXR6760_i), EC 5.5.1.7
   H(+) + 3-chloro-cis,cis-muconate(2-) <=> (2-chloro-5-oxo-2,5-dihydro-2-furyl)acetate  (intracellular)
   Genes: MetaCyc_GJEL_1555_MONOMER
   KEGG R04259